Purine metabolism in Rothia mucilaginosa DY-18
Subsystem of KBase model GCF_000011025.1, a genome-scale metabolic model of Rothia mucilaginosa DY-18. It holds 29 reactions and 28 genes.
The model file names no subsystems; reactions are grouped by the subsystem or pathway that their identifiers have in BiGG, VMH, KEGG or MetaCyc, so a group may be only a fragment of its pathway.

1. IMP:diphosphate phospho-D-ribosyltransferase, EC 2.4.2.8
   PRPP + HYXN → PPi + H+ + IMP  (cytosol)
   Genes: RMDY18_RS00665

2. IMP:L-aspartate ligase (GDP-forming), EC 6.3.4.4
   GTP + L-Aspartate + IMP → Phosphate + GDP + 2 H+ + Adenylosuccinate  (cytosol)
   Genes: RMDY18_RS08230

3. N6-(1,2-dicarboxyethyl)AMP AMP-lyase (fumarate-forming), EC 4.3.2.2
   Adenylosuccinate ⇌ AMP + Fumarate  (cytosol)
   Genes: RMDY18_RS00980

4. 1-(5'-Phosphoribosyl)-5-amino-4-(N-succinocarboxamide)-imidazole AMP-lyase, EC 4.3.2.2
   SAICAR ⇌ H+ + Fumarate + AICAR  (cytosol)
   Genes: RMDY18_RS00980

5. 10-Formyltetrahydrofolate:5'-phosphoribosyl-5-amino-4-imidazolecarboxamide formyltransferase, EC 2.1.2.3
   10-Formyltetrahydrofolate + AICAR ⇌ Tetrahydrofolate + FAICAR  (cytosol)
   Genes: RMDY18_RS07300

6. 10-Formyltetrahydrofolate:5'-phosphoribosylglycinamide formyltransferase, EC 2.1.2.2
   10-Formyltetrahydrofolate + GAR ⇌ H+ + Tetrahydrofolate + N-Formyl-GAR  (cytosol)
   Genes: RMDY18_RS07305

7. 5'-Phosphoribosylformylglycinamide:L-glutamine amido-ligase (ADP-forming), EC 6.3.5.3
   H2O + ATP + L-Glutamine + N-Formyl-GAR → ADP + Phosphate + L-Glutamate + H+ + 5'-Phosphoribosylformylglycinamidine  (cytosol)
   Genes: RMDY18_RS07840 and RMDY18_RS07850 and RMDY18_RS07845

8. 2-(Formamido)-N1-(5-phosphoribosyl)acetamidine cyclo-ligase (ADP-forming), EC 6.3.3.1
   ATP + 5'-Phosphoribosylformylglycinamidine ⇌ ADP + Phosphate + H+ + AIR  (cytosol)
   Genes: RMDY18_RS01320

9. IMP 1,2-hydrolase (decyclizing), EC 2.1.2.3, 3.5.4.10
   H2O + IMP ⇌ FAICAR  (cytosol)
   Genes: RMDY18_RS07300

10. IMP:NAD+ oxidoreductase, EC 1.1.1.205
   H2O + NAD + IMP ⇌ NADH + H+ + XMP  (cytosol)
   Genes: RMDY18_RS02360 and RMDY18_RS02365

11. Xanthosine-5'-phosphate:L-glutamine amido-ligase (AMP-forming), EC 6.3.5.2
   H2O + ATP + L-Glutamine + XMP → PPi + AMP + L-Glutamate + 3 H+ + GMP  (cytosol)
   Genes: RMDY18_RS02370

12. ATP:GMP phosphotransferase, EC 2.7.4.8
   ATP + H+ + GMP ⇌ ADP + GDP  (cytosol)
   Genes: RMDY18_RS04375

13. ATP:AMP phosphotransferase, EC 2.7.4.3
   ATP + AMP + H+ ⇌ 2 ADP  (cytosol)
   Genes: RMDY18_RS04250 and RMDY18_RS02200

14. 1-(5-Phospho-D-ribosyl)-5-amino-4-imidazolecarboxylate carboxy-lyase, EC 4.1.1.21
   H+ + 5'-Phosphoribosyl-4-carboxy-5-aminoimidazole → CO2 + AIR  (cytosol)
   Genes: (RMDY18_RS07100 and RMDY18_RS07105) or RMDY18_RS07100 or RMDY18_RS07105

15. rxn04457
   5-Hydroxy-2-oxo-4-ureido-2,5-dihydro-1H-imidazole-5-carboxylate → CO2 + (R)-Allantoin  (cytosol)

16. AMP:diphosphate phospho-D-ribosyltransferase, EC 2.4.2.7, 2.4.2.8
   PRPP + Adenine → PPi + AMP + H+  (cytosol)
   Genes: RMDY18_RS06255

17. 5-phosphoribosylamine:diphosphate phospho-alpha-D-ribosyltransferase (glutamate-amidating), EC 2.4.2.14
   H2O + L-Glutamine + PRPP → PPi + L-Glutamate + H+ + 5-Phosphoribosylamine  (cytosol)
   Genes: RMDY18_RS01325

18. 5-Phospho-D-ribosylamine:glycine ligase (ADP-forming), EC 6.3.4.13
   ATP + Glycine + 5-Phosphoribosylamine → ADP + Phosphate + H+ + GAR  (cytosol)
   Genes: RMDY18_RS01345

19. ATP:(d)GMP phosphotransferase, EC 2.7.4.12, 2.7.4.8
   ATP + H+ + dGMP ⇌ ADP + dGDP  (cytosol)
   Genes: RMDY18_RS04375

20. GMP:diphosphate 5-phospho-alpha-D-ribosyltransferase, EC 2.4.2.22, 2.4.2.7, 2.4.2.8
   PRPP + Guanine → PPi + H+ + GMP  (cytosol)
   Genes: RMDY18_RS00665

21. 1-(5-Phosphoribosyl)-5-amino-4-carboxyimidazole:L-aspartate ligase (ADP-forming), EC 6.3.2.6
   ATP + L-Aspartate + 5'-Phosphoribosyl-4-carboxy-5-aminoimidazole → ADP + Phosphate + H+ + SAICAR  (cytosol)
   Genes: RMDY18_RS01350

22. XMP:pyrophosphate phosphoribosyltransferase, EC 2.4.2.22, 2.4.2.8
   PRPP + XAN → PPi + H+ + XMP  (cytosol)
   Genes: RMDY18_RS00665

23. ADPribose ribophosphohydrolase, EC 3.6.1.-, 3.6.1.13, 3.6.1.21
   H2O + ADPribose → AMP + 2 H+ + ribose-5-phosphate  (cytosol)
   Genes: RMDY18_RS06185

24. 2'-Deoxyadenosine 5'-diphosphate:oxidized-thioredoxin 2'-oxidoreductase, EC 1.17.4.1
   ADP + trdrd → H2O + dADP + trdox  (cytosol)
   Genes: RMDY18_RS04035 and RMDY18_RS04030 and RMDY18_RS04040

25. ATP:dAMP phosphotransferase, EC 2.7.4.11, 2.7.4.3
   ATP + H+ + dAMP ⇌ ADP + dADP  (cytosol)
   Genes: RMDY18_RS04250 and RMDY18_RS02200

26. ATP:GTP 3'-diphosphotransferase, EC 2.7.6.5
   ATP + GTP ⇌ AMP + 2 H+ + Guanosine 5'-triphosphate,3'-diphosphate  (cytosol)
   Genes: RMDY18_RS04185

27. ATP diphosphate-lyase (cyclizing; 3',5'-cyclic-AMP-forming), EC 4.6.1.1
   ATP → PPi + H+ + cAMP  (cytosol)
   Genes: (RMDY18_RS08630 and RMDY18_RS06735) or (RMDY18_RS08630 and RMDY18_RS06735)

28. 2'-Deoxyguanosine 5'-diphosphate:oxidized-thioredoxin 2'-oxidoreductase, EC 1.17.4.1
   GDP + trdrd → H2O + dGDP + trdox  (cytosol)
   Genes: RMDY18_RS04030 and RMDY18_RS04035 and RMDY18_RS04040

29. 2'-Deoxyguanosine 5'-triphosphate:oxydized-thioredoxin 2'-oxidoreductase, EC 1.17.4.2
   GTP + trdrd → H2O + dGTP + trdox  (cytosol)

Genes: RMDY18_RS00665, RMDY18_RS00980, RMDY18_RS04250, RMDY18_RS02200, RMDY18_RS07100, RMDY18_RS07105, RMDY18_RS02370, RMDY18_RS06255, RMDY18_RS01325, RMDY18_RS08230, RMDY18_RS04375, RMDY18_RS01350, RMDY18_RS07300, RMDY18_RS06185, RMDY18_RS01345, RMDY18_RS04035, RMDY18_RS04030, RMDY18_RS04040, RMDY18_RS04185, RMDY18_RS08630, RMDY18_RS06735, RMDY18_RS01320, RMDY18_RS02360, RMDY18_RS02365, RMDY18_RS07840, RMDY18_RS07850, RMDY18_RS07845, RMDY18_RS07305